One subsystem of Lactobacillus rossiae DSM 15814 (Tjmoutinho/Lactobacillus), a genome-scale metabolic model of Furfurilactobacillus rossiae DSM 15814: 4 reactions and 4 genes.
The model file names no subsystems; reactions are grouped by the subsystem or pathway that their identifiers have in BiGG, VMH, KEGG or MetaCyc, so a group may be only a fragment of its pathway.

- H2O + Inositol 1-phosphate => Phosphate + L-Inositol in the cytosol. 1D-myo-Inositol 1-phosphate phosphohydrolase (EC 3.1.3.25), encoded by 1114972_._5_._peg_._1306 or 1114972_._5_._peg_._452.
- H2O + Inositol 4-phosphate => Phosphate + L-Inositol in the cytosol. 1D-myo-Inositol 4-phosphate phosphohydrolase (EC 3.1.3.25), encoded by 1114972_._5_._peg_._1306 or 1114972_._5_._peg_._452.
- 2-Inosose => H2O + DKDI in the cytosol. 2,4,6/3,5-Pentahydroxycyclohexanone hydro-lyase (EC 4.2.1.44), encoded by 1114972_._5_._peg_._1935.
- H2O + DKDI => H+ + 5-Deoxy glucuronic acid in the cytosol. 3D-(3,5/4)-Trihydroxycyclohexane-1,2-dione acylhydrolase (decyclizing) (EC 3.7.1.-, 3.7.1.22), encoded by 1114972_._5_._peg_._1258.

Subsystem: Inositol phosphate metabolism